One subsystem of SRR9274690.asm1 (Gibbons-Lab/2021_microbiome_course_data), a genome-scale metabolic model of an organism or community that the file does not name: 7 reactions and 8 genes.
The model file names no subsystems; reactions are grouped by the subsystem or pathway that their identifiers have in BiGG, VMH, KEGG or MetaCyc, so a group may be only a fragment of its pathway.

- Choline + NADP+ -> Betaine aldehyde + H+ + NADPH in the cytosol. CHOLD3, encoded by k141_70_53 or k141_83_283.
- L-2,4-Diaminobutanoate + 2-Oxoglutarate + H+ -> L-Aspartate 4-semialdehyde + L-Glutamate in the cytosol. DABAAT (EC 2.6.1.76), encoded by k141_30_14. Rhea 11160, 11161; KEGG R06977; MetaNetX MNXR97074.
- Glycine + H+ + Lipoylprotein S2X -> S Aminomethyldihydrolipoylprotein CH6NS2X + CO2 in the cytosol. Glycine-cleavage complex (EC 1.4.4.2), encoded by k141_16_18 or (k141_16_18 and k141_70_3). KEGG R03425; MetaNetX MNXR100067.
- 2-Oxobutanoate + CoA + NAD+ -> CO2 + NADH + Propanoyl-CoA in the cytosol. 2-Oxobutanoate dehydrogenase, cytosolic, encoded by k141_2_18 or k141_70_3. Rhea 33223, 33224; MetaNetX MNXR102133.
- L-Serine -> 2-aminoprop-2-enoate + H2O + H+ in the cytosol. SERDA, encoded by k141_65_29.
- 2-aminoprop-2-enoate + H2O + H+ -> Ammonium + Pyruvate in the cytosol. APDH, no gene assigned.
- L-Serine -> H+ + Ammonia + Pyruvate in the cytosol. L-serine ammonia-lyase (EC 4.3.1.15, 4.3.1.17, 4.3.1.19), encoded by k141_55_54. Rhea 19169, 19170; KEGG R00220, R00223; MetaNetX MNXR104339.

Genes: k141_70_53, k141_83_283, k141_30_14, k141_16_18, k141_70_3, k141_2_18, k141_65_29, k141_55_54

Subsystem: Glycine, serine and threonine metabolism